262728.6 (emmamglass/PATHGENN): Nicotinate and nicotinamide metabolism
Organism: Haemophilus influenzae R2866
13 reactions and 15 genes.
The model file names no subsystems; reactions are grouped by the subsystem or pathway that their identifiers have in BiGG, VMH, KEGG or MetaCyc, so a group may be only a fragment of its pathway.
Gene identifiers with a prefix, such as saga:M5M_19155, appear to be sequence matches in KEGG and can belong to other species.

reaction | equation | compartment | EC | gene rule | PMID
rxn20661_c: Quinolinate Synthase | Iminoaspartate + Glycerone-phosphate -> Quinolinate + 2 H2O + Phosphate + H+ | cytosol | 2.5.1.72 | saga:M5M_19155 | -
rxn38696_c: Rxnbwi-19.X | ATP + NAD <-> NADP + ADP + H+ | cytosol | 2.7.1.23 | hiz:R2866_0633 | -
rxn38181_c: NAD diphosphatase | H2O + NAD -> AMP + 2 H+ + Nicotinamide ribonucleotide | cytosol | 3.6.1.22, 3.6.1.9 | hiz:R2866_0113 or hiz:R2866_0143 | -
rxn30860_c: Nicotinamide ribonucleotide phosphohydrolase | Nicotinamide ribonucleotide + H2O <-> N-Ribosylnicotinamide + Phosphate | cytosol | 3.1.3.5 | hiz:R2866_0382 or hiz:R2866_0898 or bana:BARAN1_0251 or hil:HICON_07920 or hip:CGSHiEE_04680 | -
rxn01646_c: N-Ribosylnicotinamide:orthophosphate ribosyltransferase | Phosphate + N-Ribosylnicotinamide <-> Nicotinamide + H+ + Ribose 1-phosphate | cytosol | 2.4.2.1 | hiq:CGSHiGG_05840 | -
rxn01647_c: Nicotinate D-ribonucleoside:orthophosphate ribosyltransferase | Nicotinate D-ribonucleoside + Phosphate <-> H+ + Niacin + Ribose 1-phosphate | cytosol | 2.4.2.1 | hiq:CGSHiGG_05840 | -
rxn31946_c: Nicotinate Phosphoribosyltransferase | PPi + Nicotinate ribonucleotide <-> PRPP + Niacin | cytosol | 2.4.2.11 | aaxa:NCTC10138_01451 | -
rxn01671_c: ATP:N-ribosylnicotinamide 5'-phosphotransferase | ATP + N-Ribosylnicotinamide <-> ADP + H+ + Nicotinamide ribonucleotide | cytosol | 2.7.1.22 | hiz:R2866_1631 | -
rxn35311_c: Atp:Nicotinamide-Nucleotide Adenylyltransferase, Nucleus | ATP + Nicotinamide ribonucleotide <-> NAD + PPi | cytosol | 2.7.7.1, 2.7.7.18 | gdj:Gdia_1083 or hiz:R2866_1631 | -
rxn32580_c: Nad(P)(+) Transhydrogenase (B-Specific) | NAD + NADPH <-> NADH + NADP | cytosol | 1.6.1.1, 1.6.1.2, 1.6.1.3 | hit:NTHI1802 or hiq:CGSHiGG_00470 | -
rxn02400_c: Nicotinate D-ribonucleotide phosphohydrolase | Nicotinate ribonucleotide + H2O -> Nicotinate D-ribonucleoside + Phosphate | cytosol | 3.1.3.5 | hiz:R2866_0382 or hiz:R2866_0898 or bana:BARAN1_0251 or hil:HICON_07920 or hip:CGSHiEE_04680 | -
rxn02154_c: Deamino-NAD+ nucleotidohydrolase | Deamido-NAD + H2O <-> AMP + 2 H+ + Nicotinate ribonucleotide | cytosol | 3.6.1.22, 3.6.1.9 | hiz:R2866_0113 or hiz:R2866_0143 | -
rxn35310_c: Atp:Nicotinamide-Nucleotide Adenylyltransferase, Nucleus | ATP + Nicotinate ribonucleotide -> PPi + Deamido-NAD | cytosol | 2.7.7.1, 2.7.7.18 | gdj:Gdia_1083 or hiz:R2866_1631 | -

Genes: saga:M5M_19155, hiz:R2866_0382, hiz:R2866_0898, bana:BARAN1_0251, hil:HICON_07920, hip:CGSHiEE_04680, hiz:R2866_0633, hiz:R2866_0113, hiz:R2866_0143, aaxa:NCTC10138_01451, hiq:CGSHiGG_05840, gdj:Gdia_1083, hiz:R2866_1631, hit:NTHI1802, hiq:CGSHiGG_00470